glucosinolate biosynthesis from homomethionine in an organism or community that the file does not name
Subsystem of 376_genome (pavan-kumar-s/community_modelling), a genome-scale metabolic model of an organism or community that the file does not name. It holds 7 reactions and 4 genes.

1. L-Cysteine hydrogen-sulfide-lyase (deaminating; pyruvate-forming), EC 4.4.1.13, 4.4.1.6, 4.4.1.8
   H2O + L-Cysteine -> Pyruvate + H+ + NH3 + H2S  (cytosol)
   Genes: NODE_1_1517987_1516686 or NODE_2_1080454_1079300 or NODE_6_289448_290605 or NODE_7_21179_22393

2. L-Cystine L-Cysteine-lyase (deaminating), EC 4.4.1.13, 4.4.1.6, 4.4.1.8
   H2O + L-Cystine <-> Pyruvate + NH3 + Thiocysteine  (cytosol)
   Genes: NODE_1_1517987_1516686 or NODE_2_1080454_1079300 or NODE_6_289448_290605 or NODE_7_21179_22393

3. Cystathionine L-homocysteine-lyase (deaminating), EC 4.4.1.13, 4.4.1.6, 4.4.1.8
   H2O + Cystathionine -> Pyruvate + NH3 + Homocysteine  (cytosol)
   Genes: NODE_1_1517987_1516686 or NODE_2_1080454_1079300 or NODE_6_289448_290605 or NODE_7_21179_22393

4. Selenocystathionine L-homocysteine-lyase (deaminating), EC 4.4.1.13, 4.4.1.6, 4.4.1.8
   H2O + Selenocystathionine -> Pyruvate + NH3 + Selenohomocysteine  (cytosol)
   Genes: NODE_1_1517987_1516686 or NODE_2_1080454_1079300 or NODE_6_289448_290605 or NODE_7_21179_22393

5. S-Alkyl-L-cysteine alkylthiol-lyase (deaminating), EC 4.4.1.13, 4.4.1.6, 4.4.1.8
   H+ + H2O + S-Alkyl-L-cysteine -> Pyruvate + NH3 + Alkyl thiol  (cytosol)
   Genes: NODE_1_1517987_1516686 or NODE_2_1080454_1079300 or NODE_6_289448_290605 or NODE_7_21179_22393

6. RS-CH2-CH(NH3+)COO- thiol-lyase (deaminating), EC 4.4.1.13, 4.4.1.6, 4.4.1.8
   H+ + H2O + S-Aryl-L-cysteine -> Pyruvate + NH3 + RSH  (cytosol)
   Genes: NODE_1_1517987_1516686 or NODE_2_1080454_1079300 or NODE_6_289448_290605 or NODE_7_21179_22393

7. L-cystathionine L-homocysteine-lyase (deaminating; pyruvate-forming), EC 4.4.1.13, 4.4.1.6, 4.4.1.8
   H2O + (2R)-2-azaniumyl-4-{[(2R)-2-azaniumyl-2-carboxylatoethyl]sulfanyl}butanoate -> Pyruvate + NH3 + Homocysteine  (cytosol)
   Genes: NODE_1_1517987_1516686 or NODE_2_1080454_1079300 or NODE_6_289448_290605 or NODE_7_21179_22393

Genes: NODE_1_1517987_1516686, NODE_2_1080454_1079300, NODE_6_289448_290605, NODE_7_21179_22393